Pyruvate metabolism in Clostridium bolteae ATCC BAA-613
Subsystem of AGORA 1.03 Clostridium bolteae ATCC BAA-613, a genome-scale metabolic model of Clostridium bolteae ATCC BAA-613. It holds 23 reactions and 39 genes.

1. aldehyde dehydrogenase (aminoacetaldehyde, nad[c])
   Aminoacetaldehyde + H2O + NAD+ <-> Glycine + 2 H+ + NADH  (cytosol)
   Genes: 411902.9.peg.2841 or 411902.9.peg.5742

2. acetaldehyde dehydrogenase (acetylating), EC 1.2.1.10
   acetaldehyde + CoA + NAD+ <-> Acetyl-CoA + H+ + NADH  (cytosol)
   Genes: 411902.9.peg.1214 or 411902.9.peg.5473

3. Acetyl-CoA:carbon-dioxide ligase (ADP-forming)
   Acetyl-CoA + Carboxybiotin-carboxyl-carrier protein -> Holocarboxylase (biotin covalent bound to Lys residue of apoC) + Malonyl-CoA  (cytosol)
   Genes: (411902.9.peg.1686 and 411902.9.peg.2180) or 411902.9.peg.2180

4. Pyruvate-flavodoxin oxidoreductase (EC 1.2.7.-)
   Acetyl-CoA + CO2 + Reduced ferredoxin <-> CoA + Oxidized ferredoxin + H+ + pyruvate  (cytosol)
   Genes: 411902.9.peg.1761 or (411902.9.peg.5248 and 411902.9.peg.5249 and 411902.9.peg.5250 and 411902.9.peg.5251)

5. D-Lactate Dehydrogenase, EC 1.1.1.28
   (R)-lactate + NAD+ <-> H+ + NADH + pyruvate  (cytosol)
   Genes: 411902.9.peg.5811

6. pyruvate formate lyase, EC 2.3.1.54
   CoA + pyruvate -> Acetyl-CoA + Formate  (cytosol)
   Genes: (411902.9.peg.2317 and 411902.9.peg.2318) or (411902.9.peg.2335 and 411902.9.peg.2336 and 411902.9.peg.2337) or (411902.9.peg.6029 and 411902.9.peg.6030) or 411902.9.peg.6045

7. phosphotransacetylase, EC 2.3.1.8
   Acetyl-CoA + phosphate <-> Acetyl phosphate + CoA  (cytosol)
   Genes: 411902.9.peg.2609

8. acetate kinase, EC 2.7.2.1, 2.7.2.15
   acetate + ATP <-> Acetyl phosphate + ADP  (cytosol)
   Genes: 411902.9.peg.2608

9. acylphosphatase (2), EC 3.6.1.7
   Acetyl phosphate + H2O -> acetate + H+ + phosphate  (cytosol)
   Genes: 411902.9.peg.774

10. 2-Oxogluterate synthase
   CO2 + NADH + Succinyl-CoA -> 2-Oxoglutarate + CoA + NAD+  (cytosol)
   Genes: 411902.9.peg.5767

11. alcohol dehydrogenase (glycerol), EC 1.1.1.21, 1.1.1.72
   D-Glyceraldehyde + H+ + NADH <-> Glycerol + NAD+  (cytosol)
   Genes: 411902.9.peg.1214 or 411902.9.peg.1865 or 411902.9.peg.5473

12. alcohol dehydrogenase (butanol), EC 1.1.1, 1.1.1.-
   butanol + NAD+ <-> Butanal + H+ + NADH  (cytosol)
   Genes: 411902.9.peg.1589 or 411902.9.peg.2020 or 411902.9.peg.4357

13. Dihydroxyacetone phosphotransferase, EC 2.7.1.121
   glycerone + Phosphoenolpyruvate -> Dihydroxyacetone phosphate + pyruvate  (cytosol)
   Genes: (411902.9.peg.4420 and 411902.9.peg.4421 and 411902.9.peg.4422) or 411902.9.peg.972

14. Methylglyoxal Synthase, EC 4.2.3.3
   Dihydroxyacetone phosphate -> methylglyoxal + phosphate  (cytosol)
   Genes: 411902.9.peg.3242 or 411902.9.peg.78

15. Lactoylglutathione Lyase, EC 4.4.1.5
   Reduced glutathione + methylglyoxal -> (R)-S-lactoylglutathionate(1-)  (cytosol)
   Genes: 411902.9.peg.3921

16. Hydroxyacylglutathione Hydrolase, EC 3.1.2.6
   H2O + (R)-S-lactoylglutathionate(1-) -> Reduced glutathione + H+ + (R)-lactate  (cytosol)
   Genes: 411902.9.peg.1451

17. D-Lactate dehydrogenase irreversible
   2 Ferricytochrome c + (R)-lactate -> 2 Ferrocytochrome C + 2 H+ + pyruvate  (cytosol)
   Genes: 411902.9.peg.5811

18. D-lactate dehydrogenase
   (R)-lactate + Ubiquinone-8 -> pyruvate + Ubiquinol-8  (cytosol)
   Genes: 411902.9.peg.5811

19. Lactaldehyde Dehydrogenase, EC 1.2.1.22
   H2O + (S)-lactaldehyde + NAD+ -> 2 H+ + (S)-lactate + NADH  (cytosol)
   Genes: 411902.9.peg.4093

20. L-Lactate dehydrogenase, irreversible
   2 Ferricytochrome c + (S)-lactate -> 2 Ferrocytochrome C + 2 H+ + pyruvate  (cytosol)
   Genes: 411902.9.peg.2454

21. L-Lactate dehydrogenase (ubiquinone), EC 1.1.2.3
   (S)-lactate + Ubiquinone-8 -> pyruvate + Ubiquinol-8  (cytosol)
   Genes: 411902.9.peg.2454

22. L-Lactate dehydrogenase (menaquinone), EC 1.1.2.3
   (S)-lactate + Menaquinone 8 -> Menaquinol 8 + pyruvate  (cytosol)
   Genes: 411902.9.peg.2454

23. Malic Enzyme (NADP), EC 1.1.1.40
   (S)-malate(2-) + NADP+ -> CO2 + NADPH + pyruvate  (cytosol)
   Genes: 411902.9.peg.5263